One subsystem of 400946.13 (emmamglass/ProbioticsAndWomensHealth), a genome-scale metabolic model of Wohlfahrtiimonas chitiniclastica: 9 reactions and 7 genes.
The model file names no subsystems; reactions are grouped by the subsystem or pathway that their identifiers have in BiGG, VMH, KEGG or MetaCyc, so a group may be only a fragment of its pathway.
Identifiers like dca:Desca_1064 are KEGG genes, often of other species, which seem to stand in for this genome's matching genes.

- 5-Amino-6--5-phosphoribitylaminouracil + NADP <=> NADPH + H+ + 5-Amino-6--5-phosphoribosylaminouracil in the cytosol. 5-Amino-6-(5-Phosphoribitylamino)Uracil:Nadp+ 1'-Oxidoreductase (EC 1.1.1.193), encoded by dca:Desca_1064.
- D-Ribulose5-phosphate => Formate + H+ + 3-4-dihydroxy-2-butanone4-phosphate in the cytosol. 3,4-Dihydroxy-2-butanone 4-phosphate synthase (EC 4.1.99.12), encoded by cchv:BTM20_08965.
- 3-4-dihydroxy-2-butanone4-phosphate + 4--1-D-Ribitylamino-5-aminouracil => 2 H2O + Phosphate + H+ + 6-7-Dimethyl-8--1-D-ribityllumazine in the cytosol. 5-amino-6-(D-ribitylamino)uracil butanedionetransferase (EC 2.5.1.78), encoded by psor:RSJ16_11690.
- 2 6-7-Dimethyl-8--1-D-ribityllumazine + H+ => 4--1-D-Ribitylamino-5-aminouracil + Riboflavin in the cytosol. 6,7-Dimethyl-8-(1-D-ribityl)lumazine:6,7-dimethyl-8-(1-D-ribityl) (EC 2.5.1.9), encoded by mcak:MCCS_18720.
- Riboflavin + ATP <=> FMN + ADP in the cytosol. ATP:riboflavin 5'-phosphotransferase (EC 2.7.1.26), encoded by sbr:SY1_23010 or gap:GAPWK_0052.
- ATP + FMN => FAD + PPi in the cytosol. ATP:FMN adenylyltransferase (EC 2.7.7.2), encoded by sbr:SY1_23010 or gap:GAPWK_0052.
- 3 H2O + GTP => PPi + Formate + 3 H+ + 2,5-Diamino-6-(5'-phosphoribosylamino)-4-pyrimidineone in the cytosol. GTP 7,8-8,9-dihydrolase (diphosphate-forming) (EC 3.5.4.25), encoded by cchv:BTM20_08965.
- 2,5-Diamino-6-(5'-phosphoribosylamino)-4-pyrimidineone + H2O + H+ => 5-Amino-6--5-phosphoribosylaminouracil + NH3 in the cytosol. 2,5-Diamino-6-hydroxy-4-(5-phosphoribosylamino)-pyrimidine 2-aminohydrolase (EC 3.5.4.26), encoded by dca:Desca_1064.
- H2O + 5-Amino-6--5-phosphoribitylaminouracil => Phosphate + 4--1-D-Ribitylamino-5-aminouracil in the cytosol. 5-amino-6-(5-phosphoribitylamino)uracil phosphatase (EC 3.1.3.-, 3.1.3.104), encoded by bha:BH0497.

Subsystem: Riboflavin metabolism